A KEGG organism pathway
Organism: Flavobacterium humidisoli (Prokaryotes > Bacteria > Bacteroidota > Flavobacterium) (part 3 of 7)
Genes are placed on KEGG's reference pathway by orthology. The organism may not use every step.

Reaction sequence 38:
(3) Phosphatidylserine <=> Phosphatidylethanolamine. Phosphatidylserine <=> Phosphatidylethanolamine + CO2 (R02055, EC 4.1.1.65). Catalysed by phosphatidylserine decarboxylase: M0M44_14530.

Reaction sequence 39 (genes listed for only part of it):
(1) D-Glucose 1-phosphate <=> UDP-glucose. Reaction R00289. No gene is listed for this step.
(2) UDP-glucose <=> Amylose. Reaction R00292. No gene is listed for this step.
(3) From the substrate of step 1: D-Glucose 1-phosphate <=> ADP-glucose. ATP + D-Glucose 1-phosphate <=> Diphosphate + ADP-glucose (R00948, EC 2.7.7.27). Catalysed by glucose-1-phosphate adenylyltransferase: M0M44_18035.
(4) ADP-glucose <=> Amylose. ADP-glucose + Amylose <=> ADP + Amylose (R02421, EC 2.4.1.21). Catalysed by starch synthase: M0M44_04355, M0M44_18040.
(5) Amylose <=> Starch (R02110, EC 2.4.1.18). Catalysed by 1,4-alpha-glucan branching enzyme: glgB (M0M44_18030).

Reaction sequence 40:
(1) D-Fructose 6-phosphate <=> D-Mannose 6-phosphate. D-Mannose 6-phosphate <=> D-Fructose 6-phosphate (R00772, EC 5.3.1.8). Catalysed by mannose-6-phosphate isomerase: M0M44_01340.
(2) D-Mannose 6-phosphate <=> D-Mannose 1-phosphate (R01818, EC 5.4.2.8). Catalysed by phosphomannomutase: glmM (M0M44_20820).
(3) D-Mannose 1-phosphate <=> GDP-mannose. GTP + D-Mannose 1-phosphate <=> Diphosphate + GDP-mannose (R00885, EC 2.7.7.13). Catalysed by mannose-1-phosphate guanylyltransferase: M0M44_01750.

Reaction sequence 41:
(1) Acetyl-CoA <=> Acetyl phosphate. Acetyl-CoA + Orthophosphate <=> CoA + Acetyl phosphate (R00230, EC 2.3.1.8). Catalysed by phosphate acetyltransferase: pta (M0M44_14700).
(2) Acetyl phosphate <=> Acetate. ATP + Acetate <=> ADP + Acetyl phosphate (R00315, EC 2.7.2.1). Catalysed by acetate kinase: M0M44_14705.

Reaction sequence 42 (genes listed for only part of it):
(1) Palmitoyl-CoA <=> trans-Hexadec-2-enoyl-CoA. Palmitoyl-CoA + FAD <=> trans-Hexadec-2-enoyl-CoA + FADH2 (R01279, EC 1.3.3.6). Catalysed by acyl-CoA oxidase: M0M44_15345.
(2) trans-Hexadec-2-enoyl-CoA <=> (S)-3-Hydroxyhexadecanoyl-CoA. Reaction R04738. No gene is listed for this step.
(3) (S)-3-Hydroxyhexadecanoyl-CoA <=> 3-Oxopalmitoyl-CoA. (S)-3-Hydroxyhexadecanoyl-CoA + NAD+ <=> 3-Oxopalmitoyl-CoA + NADH + H+ (R04737, EC 1.1.1.35). Catalysed by 3-hydroxyacyl-CoA dehydrogenase: M0M44_22105.
(4) 3-Oxopalmitoyl-CoA <=> Tetradecanoyl-CoA + Acetyl-CoA. Tetradecanoyl-CoA + Acetyl-CoA <=> CoA + 3-Oxopalmitoyl-CoA (R03991, EC 2.3.1.16). Catalysed by acetyl-CoA acyltransferase: M0M44_22110.
(5) Tetradecanoyl-CoA <=> trans-Tetradec-2-enoyl-CoA. Tetradecanoyl-CoA + FAD <=> trans-Tetradec-2-enoyl-CoA + FADH2 (R03990, EC 1.3.3.6). Catalysed by acyl-CoA oxidase: M0M44_15345.
(6) trans-Tetradec-2-enoyl-CoA <=> (S)-3-Hydroxytetradecanoyl-CoA. Reaction R04740. No gene is listed for this step.
(7) (S)-3-Hydroxytetradecanoyl-CoA <=> 3-Oxotetradecanoyl-CoA. (S)-3-Hydroxytetradecanoyl-CoA + NAD+ <=> 3-Oxotetradecanoyl-CoA + NADH (R04739, EC 1.1.1.35). Catalysed by 3-hydroxyacyl-CoA dehydrogenase: M0M44_22105.
(8) 3-Oxotetradecanoyl-CoA <=> Lauroyl-CoA + Acetyl-CoA. Lauroyl-CoA + Acetyl-CoA <=> CoA + 3-Oxotetradecanoyl-CoA (R03858, EC 2.3.1.16). Catalysed by acetyl-CoA acyltransferase: M0M44_22110.
(9) Lauroyl-CoA <=> 2-trans-Dodecenoyl-CoA. Lauroyl-CoA + FAD <=> 2-trans-Dodecenoyl-CoA + FADH2 (R03857, EC 1.3.3.6). Catalysed by acyl-CoA oxidase: M0M44_15345.
(10) 2-trans-Dodecenoyl-CoA <=> (S)-3-Hydroxydodecanoyl-CoA. Reaction R04170. No gene is listed for this step.
(11) (S)-3-Hydroxydodecanoyl-CoA <=> 3-Oxododecanoyl-CoA. (S)-3-Hydroxydodecanoyl-CoA + NAD+ <=> 3-Oxododecanoyl-CoA + NADH + H+ (R04741, EC 1.1.1.35). Catalysed by 3-hydroxyacyl-CoA dehydrogenase: M0M44_22105.
(12) 3-Oxododecanoyl-CoA <=> Decanoyl-CoA + Acetyl-CoA. Decanoyl-CoA + Acetyl-CoA <=> CoA + 3-Oxododecanoyl-CoA (R04742, EC 2.3.1.16). Catalysed by acetyl-CoA acyltransferase: M0M44_22110.
(13) Decanoyl-CoA <=> trans-Dec-2-enoyl-CoA. Decanoyl-CoA + FAD <=> trans-Dec-2-enoyl-CoA + FADH2 (R04754, EC 1.3.3.6). Catalysed by acyl-CoA oxidase: M0M44_15345.
(14) trans-Dec-2-enoyl-CoA <=> (S)-Hydroxydecanoyl-CoA. Reaction R04744. No gene is listed for this step.
(15) (S)-Hydroxydecanoyl-CoA <=> 3-Oxodecanoyl-CoA. (S)-Hydroxydecanoyl-CoA + NAD+ <=> 3-Oxodecanoyl-CoA + NADH + H+ (R04743, EC 1.1.1.35). Catalysed by 3-hydroxyacyl-CoA dehydrogenase: M0M44_22105.
(16) 3-Oxodecanoyl-CoA <=> Octanoyl-CoA + Acetyl-CoA. Octanoyl-CoA + Acetyl-CoA <=> CoA + 3-Oxodecanoyl-CoA (R03778, EC 2.3.1.16). Catalysed by acetyl-CoA acyltransferase: M0M44_22110.
(17) Octanoyl-CoA <=> trans-Oct-2-enoyl-CoA. Octanoyl-CoA + FAD <=> trans-Oct-2-enoyl-CoA + FADH2 (R03777, EC 1.3.3.6). Catalysed by acyl-CoA oxidase: M0M44_15345.
(18) trans-Oct-2-enoyl-CoA <=> (S)-3-Hydroxyoctanoyl-CoA. Reaction R04746. No gene is listed for this step.
(19) (S)-3-Hydroxyoctanoyl-CoA <=> 3-Oxooctanoyl-CoA. (S)-3-Hydroxyoctanoyl-CoA + NAD+ <=> 3-Oxooctanoyl-CoA + NADH + H+ (R04745, EC 1.1.1.35). Catalysed by 3-hydroxyacyl-CoA dehydrogenase: M0M44_22105.
(20) 3-Oxooctanoyl-CoA <=> Hexanoyl-CoA + Acetyl-CoA. Hexanoyl-CoA + Acetyl-CoA <=> CoA + 3-Oxooctanoyl-CoA (R04747, EC 2.3.1.16). Catalysed by acetyl-CoA acyltransferase: M0M44_22110.
(21) Hexanoyl-CoA <=> trans-Hex-2-enoyl-CoA. Hexanoyl-CoA + FAD <=> trans-Hex-2-enoyl-CoA + FADH2 (R04751, EC 1.3.3.6). Catalysed by acyl-CoA oxidase: M0M44_15345.
(22) trans-Hex-2-enoyl-CoA <=> (S)-Hydroxyhexanoyl-CoA. Reaction R04749. No gene is listed for this step.
(23) (S)-Hydroxyhexanoyl-CoA <=> 3-Oxohexanoyl-CoA. (S)-Hydroxyhexanoyl-CoA + NAD+ <=> 3-Oxohexanoyl-CoA + NADH + H+ (R04748, EC 1.1.1.35). Catalysed by 3-hydroxyacyl-CoA dehydrogenase: M0M44_22105.
(24) 3-Oxohexanoyl-CoA <=> Butanoyl-CoA + Acetyl-CoA. Acetyl-CoA + Butanoyl-CoA <=> CoA + 3-Oxohexanoyl-CoA (R01177, EC 2.3.1.16, 2.3.1.9). Catalysed by acetyl-CoA C-acetyltransferase: M0M44_15635, M0M44_21400; acetyl-CoA acyltransferase: M0M44_22110.
(25) Butanoyl-CoA <=> Crotonoyl-CoA. Butanoyl-CoA + FAD <=> FADH2 + Crotonoyl-CoA (R01175, EC 1.3.3.6). Catalysed by acyl-CoA oxidase: M0M44_15345.
(26) Crotonoyl-CoA <=> (S)-3-Hydroxybutanoyl-CoA. (S)-3-Hydroxybutanoyl-CoA <=> Crotonoyl-CoA + H2O (R03026, EC 4.2.1.150). Catalysed by short-chain-enoyl-CoA hydratase: M0M44_04875.
(27) (S)-3-Hydroxybutanoyl-CoA <=> Acetoacetyl-CoA. (S)-3-Hydroxybutanoyl-CoA + NAD+ <=> Acetoacetyl-CoA + NADH + H+ (R01975, EC 1.1.1.35). Catalysed by 3-hydroxyacyl-CoA dehydrogenase: M0M44_22105.
(28) Acetoacetyl-CoA <=> Acetyl-CoA. 2 Acetyl-CoA <=> CoA + Acetoacetyl-CoA (R00238, EC 2.3.1.16, 2.3.1.9). Catalysed by acetyl-CoA C-acetyltransferase: M0M44_15635, M0M44_21400; acetyl-CoA acyltransferase: M0M44_22110.

Reaction sequence 43 (genes listed for only part of it):
(1) GTP <=> Formamidopyrimidine nucleoside triphosphate. GTP + H2O <=> Formamidopyrimidine nucleoside triphosphate (R00428, EC 3.5.4.16). Catalysed by GTP cyclohydrolase IA: folE (M0M44_12805).
(2) Formamidopyrimidine nucleoside triphosphate <=> 2,5-Diaminopyrimidine nucleoside triphosphate. Formamidopyrimidine nucleoside triphosphate + H2O <=> 2,5-Diaminopyrimidine nucleoside triphosphate + Formate (R05046, EC 3.5.4.16). Catalysed by GTP cyclohydrolase IA: folE.
(3) 2,5-Diaminopyrimidine nucleoside triphosphate <=> 2,5-Diamino-6-(5'-triphosphoryl-3',4'-trihydroxy-2'-oxopentyl)-amino-4-oxopyrimidine (R05048, EC 3.5.4.16). Catalysed by GTP cyclohydrolase IA: folE.
(4) 2,5-Diamino-6-(5'-triphosphoryl-3',4'-trihydroxy-2'-oxopentyl)-amino-4-oxopyrimidine <=> 7,8-Dihydroneopterin 3'-triphosphate. 7,8-Dihydroneopterin 3'-triphosphate + H2O <=> 2,5-Diamino-6-(5'-triphosphoryl-3',4'-trihydroxy-2'-oxopentyl)-amino-4-oxopyrimidine (R04639, EC 3.5.4.16). Catalysed by GTP cyclohydrolase IA: folE.
(5) 7,8-Dihydroneopterin 3'-triphosphate <=> Dihydroneopterin phosphate. Reaction R04638. No gene is listed for this step.
(6) Dihydroneopterin phosphate <=> 7,8-Dihydroneopterin. Reaction R04621. No gene is listed for this step.
Alternative to steps 5-6: 7,8-Dihydroneopterin 3'-triphosphate <=> 7,8-Dihydroneopterin. 7,8-Dihydroneopterin 3'-triphosphate + 3 H2O <=> 7,8-Dihydroneopterin + 3 Orthophosphate (R04620, EC 3.1.3.1). Catalysed by alkaline phosphatase: M0M44_10690.
(7) 7,8-Dihydroneopterin <=> 6-(Hydroxymethyl)-7,8-dihydropterin. 7,8-Dihydroneopterin <=> Glycolaldehyde + 6-(Hydroxymethyl)-7,8-dihydropterin (R03504, EC 4.1.2.25). Catalysed by 7,8-dihydroneopterin aldolase/epimerase/oxygenase: folB (M0M44_05230).
(8) 6-(Hydroxymethyl)-7,8-dihydropterin <=> 6-Hydroxymethyl-7,8-dihydropterin diphosphate. Reaction R03503. No gene is listed for this step.
(9) From the product of step 7: 6-(Hydroxymethyl)-7,8-dihydropterin <=> Dihydropteroate. 6-(Hydroxymethyl)-7,8-dihydropterin + 4-Aminobenzoate <=> Dihydropteroate + H2O (R03066, EC 2.5.1.15). Catalysed by dihydropteroate synthase: folP (M0M44_14845).
(10) From the product of step 8: 6-Hydroxymethyl-7,8-dihydropterin diphosphate <=> Dihydropteroate. 6-Hydroxymethyl-7,8-dihydropterin diphosphate + 4-Aminobenzoate <=> Diphosphate + Dihydropteroate (R03067, EC 2.5.1.15). Catalysed by dihydropteroate synthase: folP.
(11) Dihydropteroate <=> Dihydrofolate. ATP + Dihydropteroate + L-Glutamate <=> ADP + Orthophosphate + Dihydrofolate (R02237, EC 6.3.2.12, 6.3.2.17). Catalysed by dihydrofolate synthase / folylpolyglutamate synthase: M0M44_02245.
(12) Dihydrofolate <=> Tetrahydrofolate. Tetrahydrofolate + NAD+ <=> Dihydrofolate + NADH + H+ (R00936, EC 1.5.1.3). Catalysed by dihydrofolate reductase: M0M44_07570. Alternatively: Tetrahydrofolate + NADP+ <=> Dihydrofolate + NADPH + H+ (R00939, EC 1.5.1.3). Catalysed by dihydrofolate reductase: M0M44_07570.

Reaction sequence 44 (genes listed for only part of it):
(1) UDP-N-acetyl-alpha-D-glucosamine <=> UDP-3-O-(3-hydroxytetradecanoyl)-N-acetylglucosamine. (3R)-3-Hydroxytetradecanoyl-[acyl-carrier protein] + UDP-N-acetyl-alpha-D-glucosamine <=> Acyl-carrier protein + UDP-3-O-(3-hydroxytetradecanoyl)-N-acetylglucosamine (R04567, EC 2.3.1.129). Catalysed by UDP-N-acetylglucosamine acyltransferase: lpxA (M0M44_02670), lpxA (M0M44_17100).
(2) UDP-3-O-(3-hydroxytetradecanoyl)-N-acetylglucosamine <=> UDP-3-O-(3-hydroxytetradecanoyl)-D-glucosamine. UDP-3-O-(3-hydroxytetradecanoyl)-N-acetylglucosamine + H2O <=> UDP-3-O-(3-hydroxytetradecanoyl)-D-glucosamine + Acetate (R04587, EC 3.5.1.108). Catalysed by UDP-3-O-[3-hydroxymyristoyl] N-acetylglucosamine deacetylase / 3-hydroxyacyl-[acyl-carrier-protein] dehydratase: M0M44_17095.
(3) UDP-3-O-(3-hydroxytetradecanoyl)-D-glucosamine <=> UDP-2,3-bis(3-hydroxytetradecanoyl)glucosamine. UDP-3-O-(3-hydroxytetradecanoyl)-D-glucosamine + (3R)-3-Hydroxytetradecanoyl-[acyl-carrier protein] <=> UDP-2,3-bis(3-hydroxytetradecanoyl)glucosamine + Acyl-carrier protein (R04550, EC 2.3.1.191). Catalysed by UDP-3-O-[3-hydroxymyristoyl] glucosamine N-acyltransferase: lpxD (M0M44_14265), lpxD (M0M44_17090), M0M44_17110.
(4) UDP-2,3-bis(3-hydroxytetradecanoyl)glucosamine <=> Lipid X. UDP-2,3-bis(3-hydroxytetradecanoyl)glucosamine + H2O <=> UMP + Lipid X (R04549, EC 3.6.1.54). Catalysed by UDP-2,3-diacylglucosamine hydrolase: M0M44_03320.
(5) UDP-2,3-bis(3-hydroxytetradecanoyl)glucosamine + Lipid X <=> Lipid A disaccharide. UDP-2,3-bis(3-hydroxytetradecanoyl)glucosamine + Lipid X <=> UDP + Lipid A disaccharide (R04606, EC 2.4.1.182). Catalysed by lipid-A-disaccharide synthase: lpxB (M0M44_07380).
(6) Lipid A disaccharide <=> 2,3,2'3'-Tetrakis(3-hydroxytetradecanoyl)-D-glucosaminyl-1,6-beta-D-glucosamine 1,4'-bisphosphate. ATP + Lipid A disaccharide <=> ADP + 2,3,2'3'-Tetrakis(3-hydroxytetradecanoyl)-D-glucosaminyl-1,6-beta-D-glucosamine 1,4'-bisphosphate (R04657, EC 2.7.1.130). Catalysed by tetraacyldisaccharide 4'-kinase: lpxK (M0M44_01145).
(7) 2,3,2'3'-Tetrakis(3-hydroxytetradecanoyl)-D-glucosaminyl-1,6-beta-D-glucosamine 1,4'-bisphosphate <=> 3-Deoxy-D-manno-octulosonyl-lipid IV(A). 2,3,2'3'-Tetrakis(3-hydroxytetradecanoyl)-D-glucosaminyl-1,6-beta-D-glucosamine 1,4'-bisphosphate + CMP-3-deoxy-D-manno-octulosonate <=> 3-Deoxy-D-manno-octulosonyl-lipid IV(A) + CMP (R04658, EC 2.4.99.12). Catalysed by 3-deoxy-D-manno-octulosonic-acid transferase: M0M44_08920.
(8) 3-Deoxy-D-manno-octulosonyl-lipid IV(A) <=> KDO2-lipid IVA. 3-Deoxy-D-manno-octulosonyl-lipid IV(A) + CMP-3-deoxy-D-manno-octulosonate <=> KDO2-lipid IVA + CMP (R05074, EC 2.4.99.13). Catalysed by 3-deoxy-D-manno-octulosonic-acid transferase: M0M44_08920.
(9) KDO2-lipid IVA <=> Lauroyl-KDO2-lipid IV(A). Dodecanoyl-[acyl-carrier protein] + KDO2-lipid IVA <=> Lauroyl-KDO2-lipid IV(A) + Acyl-carrier protein (R05146, EC 2.3.1.241). Catalysed by Kdo2-lipid IVA lauroyltransferase/acyltransferase: M0M44_20815.
(10) Lauroyl-KDO2-lipid IV(A) <=> KDO2-lipid A. Reaction R05075. No gene is listed for this step.

Reaction sequence 45 (genes listed for only part of it):
(1) alpha-D-Glucose <=> alpha-D-Glucose 6-phosphate. Reaction R01786 or R02189 or R09085. No gene is listed for this step.
(2) alpha-D-Glucose 6-phosphate <=> D-Fructose 6-phosphate. Reaction R13199 (pgi), as in step 9 of reaction sequence 4.
(3) D-Fructose 6-phosphate <=> D-Fructose 1,6-bisphosphate. ATP + D-Fructose 6-phosphate <=> ADP + D-Fructose 1,6-bisphosphate (R00756, EC 2.7.1.11). Catalysed by 6-phosphofructokinase 1: pfkA (M0M44_21275).
(4) D-Fructose 1,6-bisphosphate <=> Glycerone phosphate + D-Glyceraldehyde 3-phosphate. Reaction R01068 (M0M44_04945, fbaA), as in step 7 of reaction sequence 10.
(5) Glycerone phosphate <=> D-Glyceraldehyde 3-phosphate. Reaction R01015 (tpiA), as in step 6 of reaction sequence 10.
(6) D-Glyceraldehyde 3-phosphate <=> 3-Phospho-D-glyceroyl phosphate. Reaction R01061 (M0M44_00080, gap), as in step 5 of reaction sequence 10.
(7) 3-Phospho-D-glyceroyl phosphate <=> 3-Phospho-D-glycerate. Reaction R01512 (M0M44_05055), as in step 4 of reaction sequence 10.
(8) 3-Phospho-D-glycerate <=> 2-Phospho-D-glycerate. Reaction R01518 (gpmI), as in step 3 of reaction sequence 10.
(9) 2-Phospho-D-glycerate <=> Phosphoenolpyruvate. Reaction R00658 (eno), as in step 2 of reaction sequence 10.
(10) Phosphoenolpyruvate <=> Pyruvate. ATP + Pyruvate <=> ADP + Phosphoenolpyruvate (R00200, EC 2.7.1.40). Catalysed by pyruvate kinase: pyk (M0M44_05955).

Reaction sequence 46 (genes listed for only part of it):
(1) L-Aspartate <=> 4-Phospho-L-aspartate. Reaction R00480 (M0M44_03010, M0M44_07675, thrA), as in step 1 of reaction sequence 8.
(2) 4-Phospho-L-aspartate <=> L-Aspartate 4-semialdehyde. Reaction R02291 (M0M44_06815), as in step 2 of reaction sequence 8.
(3) L-Aspartate 4-semialdehyde <=> (2S,4S)-4-Hydroxy-2,3,4,5-tetrahydrodipicolinate. Reaction R10147 (dapA), as in step 3 of reaction sequence 8.
(4) (2S,4S)-4-Hydroxy-2,3,4,5-tetrahydrodipicolinate <=> 2,3,4,5-Tetrahydrodipicolinate. Reaction R04198 (dapB, M0M44_15620), as in step 4 of reaction sequence 8. Alternatively: Reaction R04199 (dapB, M0M44_15620), as in step 4 of reaction sequence 8.
(5) 2,3,4,5-Tetrahydrodipicolinate <=> N-Succinyl-2-L-amino-6-oxoheptanedioate. Succinyl-CoA + 2,3,4,5-Tetrahydrodipicolinate + H2O <=> CoA + N-Succinyl-2-L-amino-6-oxoheptanedioate (R04365, EC 2.3.1.117). Catalysed by 2,3,4,5-tetrahydropyridine-2,6-dicarboxylate N-succinyltransferase: M0M44_14145.
(6) N-Succinyl-2-L-amino-6-oxoheptanedioate <=> N-Succinyl-LL-2,6-diaminoheptanedioate. N-Succinyl-LL-2,6-diaminoheptanedioate + 2-Oxoglutarate <=> N-Succinyl-2-L-amino-6-oxoheptanedioate + L-Glutamate (R04475, EC 2.6.1.17). Catalysed by acetylornithine/N-succinyldiaminopimelate aminotransferase: M0M44_14500, M0M44_15175.
(7) N-Succinyl-LL-2,6-diaminoheptanedioate <=> LL-2,6-Diaminoheptanedioate. Reaction R02734. No gene is listed for this step.
(8) LL-2,6-Diaminoheptanedioate <=> meso-2,6-Diaminoheptanedioate. Reaction R02735 (dapF), as in step 6 of reaction sequence 8.
(9) meso-2,6-Diaminoheptanedioate <=> L-Lysine. Reaction R00451 (lysA), as in step 7 of reaction sequence 8.

Reaction sequence 47 (genes listed for only part of it):
(1) Acetyl-CoA <=> Pyruvate. Reaction R01196 or R10866. No gene is listed for this step.
(2) Pyruvate <=> Phosphoenolpyruvate. ATP + Pyruvate + H2O <=> AMP + Phosphoenolpyruvate + Orthophosphate (R00199, EC 2.7.9.2). Catalysed by pyruvate, water dikinase: ppsA (M0M44_16815).
(3) Phosphoenolpyruvate <=> Oxaloacetate. Orthophosphate + Oxaloacetate <=> H2O + Phosphoenolpyruvate + CO2 (R00345, EC 4.1.1.31). Catalysed by phosphoenolpyruvate carboxylase: M0M44_17620.
(4) Oxaloacetate <=> (S)-Malate. Reaction R00342 (mdh), as in step 10 of reaction sequence 2.
(5) (S)-Malate <=> Fumarate. Reaction R01082 (M0M44_04665, fumC), as in step 9 of reaction sequence 2.
(6) Fumarate <=> Succinate. Reaction R02164 (M0M44_03640, M0M44_15630, M0M44_03635, M0M44_15625, M0M44_03645), as in step 8 of reaction sequence 2.
(7) Succinate <=> Succinyl-CoA. Reaction R00405 (sucD, sucC), as in step 7 of reaction sequence 2.
(8) Succinyl-CoA <=> 2-Oxoglutarate. Reaction R01197. No gene is listed for this step.
(9) 2-Oxoglutarate <=> Isocitrate. Reaction R00267 (M0M44_12410), as in step 3 of reaction sequence 2.
(10) Isocitrate <=> cis-Aconitate. Reaction R01900 (M0M44_10160, M0M44_10155), as in step 2 of reaction sequence 2.
(11) cis-Aconitate <=> Citrate. Reaction R01325 (M0M44_10160, M0M44_10155), as in step 2 of reaction sequence 2.
(12) Citrate <=> (3S)-Citryl-CoA. Reaction R01322. No gene is listed for this step.
(13) (3S)-Citryl-CoA <=> Oxaloacetate + Acetyl-CoA. Reaction R00354. No gene is listed for this step.

Reaction sequence 48 (genes listed for only part of it):
(1) GTP <=> 2,5-Diamino-6-(5-phospho-D-ribosylamino)pyrimidin-4(3H)-one. GTP + 4 H2O <=> Formate + 2,5-Diamino-6-(5-phospho-D-ribosylamino)pyrimidin-4(3H)-one + 2 Orthophosphate (R00425, EC 3.5.4.25). Catalysed by 3,4-dihydroxy 2-butanone 4-phosphate synthase / GTP cyclohydrolase II: ribB (M0M44_12045).
(2) 2,5-Diamino-6-(5-phospho-D-ribosylamino)pyrimidin-4(3H)-one <=> 5-Amino-6-(5'-phosphoribosylamino)uracil. 2,5-Diamino-6-(5-phospho-D-ribosylamino)pyrimidin-4(3H)-one + H2O <=> 5-Amino-6-(5'-phosphoribosylamino)uracil + Ammonia (R03459, EC 3.5.4.26). Catalysed by diaminohydroxyphosphoribosylaminopyrimidine deaminase / 5-amino-6-(5-phosphoribosylamino)uracil reductase: ribD (M0M44_23745).
(3) 5-Amino-6-(5'-phosphoribosylamino)uracil <=> 5-Amino-6-(5'-phospho-D-ribitylamino)uracil. 5-Amino-6-(5'-phospho-D-ribitylamino)uracil + NADP+ <=> 5-Amino-6-(5'-phosphoribosylamino)uracil + NADPH + H+ (R03458, EC 1.1.1.193). Catalysed by diaminohydroxyphosphoribosylaminopyrimidine deaminase / 5-amino-6-(5-phosphoribosylamino)uracil reductase: ribD.
(4) 5-Amino-6-(5'-phospho-D-ribitylamino)uracil <=> 5-Amino-6-(1-D-ribitylamino)uracil. Reaction R07280. No gene is listed for this step.
(5) New starting compound: D-Ribulose 5-phosphate <=> L-3,4-Dihydroxybutan-2-one 4-phosphate. D-Ribulose 5-phosphate <=> L-3,4-Dihydroxybutan-2-one 4-phosphate + Formate (R07281, EC 4.1.99.12). Catalysed by 3,4-dihydroxy 2-butanone 4-phosphate synthase: ribB (M0M44_19125); 3,4-dihydroxy 2-butanone 4-phosphate synthase / GTP cyclohydrolase II: ribB.
(6) 5-Amino-6-(1-D-ribitylamino)uracil + L-3,4-Dihydroxybutan-2-one 4-phosphate <=> 6,7-Dimethyl-8-(D-ribityl)lumazine. 5-Amino-6-(1-D-ribitylamino)uracil + L-3,4-Dihydroxybutan-2-one 4-phosphate <=> 6,7-Dimethyl-8-(D-ribityl)lumazine + 2 H2O + Orthophosphate (R04457, EC 2.5.1.78). Catalysed by 6,7-dimethyl-8-ribityllumazine synthase: ribH (M0M44_01050).
(7) 6,7-Dimethyl-8-(D-ribityl)lumazine <=> Riboflavin. 2 6,7-Dimethyl-8-(D-ribityl)lumazine <=> Riboflavin + 5-Amino-6-(1-D-ribitylamino)uracil (R00066, EC 2.5.1.9). Catalysed by riboflavin synthase: M0M44_03455.
(8) Riboflavin <=> FMN. ATP + Riboflavin <=> ADP + FMN (R00549, EC 2.7.1.26). Catalysed by riboflavin kinase / FMN adenylyltransferase: M0M44_04255.
(9) FMN <=> FAD. ATP + FMN <=> Diphosphate + FAD (R00161, EC 2.7.7.2). Catalysed by riboflavin kinase / FMN adenylyltransferase: M0M44_04255.

Reaction sequence 49 (genes listed for only part of it):
(1) Chorismate <=> Isochorismate (R01717, EC 5.4.4.2). Catalysed by isochorismate synthase: M0M44_21930.
(2) Isochorismate <=> 2-Succinyl-5-enolpyruvyl-6-hydroxy-3-cyclohexene-1-carboxylate. Isochorismate + 2-Oxoglutarate <=> 2-Succinyl-5-enolpyruvyl-6-hydroxy-3-cyclohexene-1-carboxylate + CO2 (R08165, EC 2.2.1.9). Catalysed by 2-succinyl-5-enolpyruvyl-6-hydroxy-3-cyclohexene-1-carboxylate synthase: menD (M0M44_17745).
(3) 2-Succinyl-5-enolpyruvyl-6-hydroxy-3-cyclohexene-1-carboxylate <=> (1R,6R)-6-Hydroxy-2-succinylcyclohexa-2,4-diene-1-carboxylate. Reaction R08166. No gene is listed for this step.
(4) (1R,6R)-6-Hydroxy-2-succinylcyclohexa-2,4-diene-1-carboxylate <=> 2-Succinylbenzoate. 2-Succinylbenzoate + H2O <=> (1R,6R)-6-Hydroxy-2-succinylcyclohexa-2,4-diene-1-carboxylate (R04031, EC 4.2.1.113). Catalysed by o-succinylbenzoate synthase: M0M44_17710.
(5) 2-Succinylbenzoate <=> 2-Succinylbenzoyl-CoA. ATP + 2-Succinylbenzoate + CoA <=> AMP + Diphosphate + 2-Succinylbenzoyl-CoA (R04030, EC 6.2.1.26). Catalysed by o-succinylbenzoate---CoA ligase: M0M44_22250.
(6) 2-Succinylbenzoyl-CoA <=> 1,4-Dihydroxy-2-naphthoyl-CoA. 2-Succinylbenzoyl-CoA <=> 1,4-Dihydroxy-2-naphthoyl-CoA + H2O (R07263, EC 4.1.3.36). Catalysed by naphthoate synthase: M0M44_17730.
(7) 1,4-Dihydroxy-2-naphthoyl-CoA <=> 1,4-Dihydroxy-2-naphthoate. 1,4-Dihydroxy-2-naphthoyl-CoA + H2O <=> 1,4-Dihydroxy-2-naphthoate + CoA (R07262, EC 3.1.2.28). Catalysed by 1,4-dihydroxy-2-naphthoyl-CoA hydrolase: M0M44_21935.
(8) 1,4-Dihydroxy-2-naphthoate + all-trans-Polyprenyl diphosphate <=> Demethylmenaquinol. all-trans-Polyprenyl diphosphate + 1,4-Dihydroxy-2-naphthoate <=> Demethylmenaquinol + Diphosphate + CO2 (R10757, EC 2.5.1.74). Catalysed by 1,4-dihydroxy-2-naphthoate polyprenyltransferase: menA (M0M44_17725).
(9) Demethylmenaquinol <=> Menaquinol. Demethylmenaquinol + S-Adenosyl-L-methionine <=> Menaquinol + S-Adenosyl-L-homocysteine (R09736, EC 2.1.1.163). Catalysed by demethylmenaquinone methyltransferase / 2-methoxy-6-polyprenyl-1,4-benzoquinol methylase: ubiE (M0M44_07565).

Reaction sequence 50 (genes listed for only part of it):
(1) L-Aspartate <=> 4-Phospho-L-aspartate. Reaction R00480 (M0M44_03010, M0M44_07675, thrA), as in step 1 of reaction sequence 8.
(2) 4-Phospho-L-aspartate <=> L-Aspartate 4-semialdehyde. Reaction R02291 (M0M44_06815), as in step 2 of reaction sequence 8.
(3) L-Aspartate 4-semialdehyde <=> L-Homoserine. Reaction R01773 (M0M44_07675, thrA), as in step 3 of reaction sequence 13. Alternatively: Reaction R01775 (M0M44_07675, thrA), as in step 3 of reaction sequence 13.
(4) L-Homoserine <=> O-Succinyl-L-homoserine. Reaction R01777. No gene is listed for this step.
(5) O-Succinyl-L-homoserine <=> L-Cystathionine. Reaction R03260. No gene is listed for this step.
(6) From the product of step 3: L-Homoserine <=> O-Phospho-L-homoserine. Reaction R01771 (M0M44_14425), as in step 4 of reaction sequence 13.
(7) O-Phospho-L-homoserine <=> L-Cystathionine. Reaction R13363. No gene is listed for this step.
(8) L-Cystathionine <=> L-Homocysteine. L-Cystathionine + H2O <=> L-Homocysteine + Ammonia + Pyruvate (R01286, EC 4.4.1.13). Catalysed by cysteine-S-conjugate beta-lyase: M0M44_03810.
(9) L-Homocysteine <=> L-Methionine. 5-Methyltetrahydrofolate + L-Homocysteine <=> Tetrahydrofolate + L-Methionine (R00946, EC 2.1.1.13). Catalysed by 5-methyltetrahydrofolate--homocysteine methyltransferase: M0M44_07760, metH (M0M44_07765). Alternatively: 5-Methyltetrahydropteroyltri-L-glutamate + L-Homocysteine <=> Tetrahydropteroyltri-L-glutamate + L-Methionine (R04405, EC 2.1.1.14). Catalysed by 5-methyltetrahydropteroyltriglutamate--homocysteine methyltransferase: M0M44_16645.

Reaction sequence 51 (genes listed for only part of it):
(1) Cob(II)yrinate a,c diamide <=> Adenosyl cobyrinate a,c diamide. 2 ATP + 2 Cob(II)yrinate a,c diamide + [Reduced NADPH---hemoprotein reductase] <=> 2 Triphosphate + 2 Adenosyl cobyrinate a,c diamide + [Oxidized NADPH---hemoprotein reductase] (R12184, EC 2.5.1.17). Catalysed by cob(I)alamin adenosyltransferase: M0M44_23485.
(2) Adenosyl cobyrinate a,c diamide <=> Adenosyl cobyrinate hexaamide. Reaction R05225. No gene is listed for this step.
(3) Adenosyl cobyrinate hexaamide <=> Adenosyl cobinamide. Reaction R07302. No gene is listed for this step.
(4) Adenosyl cobinamide <=> Adenosyl cobinamide phosphate. Adenosyl cobinamide + ATP <=> Adenosyl cobinamide phosphate + ADP (R05221, EC 2.7.1.156). Catalysed by adenosylcobinamide kinase / adenosylcobinamide-phosphate guanylyltransferase: cobU (M0M44_00455). Alternatively: Adenosyl cobinamide + GTP <=> Adenosyl cobinamide phosphate + GDP (R06558, EC 2.7.1.156). Catalysed by adenosylcobinamide kinase / adenosylcobinamide-phosphate guanylyltransferase: cobU.
(5) Adenosyl cobinamide phosphate <=> Adenosine-GDP-cobinamide. Adenosyl cobinamide phosphate + GTP <=> Adenosine-GDP-cobinamide + Diphosphate (R05222, EC 2.7.7.62). Catalysed by adenosylcobinamide kinase / adenosylcobinamide-phosphate guanylyltransferase: cobU.
(6) New starting compound: Dimethylbenzimidazole <=> N1-(5-Phospho-alpha-D-ribosyl)-5,6-dimethylbenzimidazole. Nicotinate D-ribonucleotide + Dimethylbenzimidazole <=> Nicotinate + N1-(5-Phospho-alpha-D-ribosyl)-5,6-dimethylbenzimidazole + H+ (R04148, EC 2.4.2.21). Catalysed by nicotinate-nucleotide--dimethylbenzimidazole phosphoribosyltransferase: cobT (M0M44_00460).
(7) N1-(5-Phospho-alpha-D-ribosyl)-5,6-dimethylbenzimidazole <=> alpha-Ribazole. N1-(5-Phospho-alpha-D-ribosyl)-5,6-dimethylbenzimidazole + H2O <=> alpha-Ribazole + Orthophosphate (R04594, EC 3.1.3.73). Catalysed by alpha-ribazole phosphatase: cobC (M0M44_00470).
(8) Adenosine-GDP-cobinamide + alpha-Ribazole <=> Cobamide coenzyme. Cobamide coenzyme + GMP <=> Adenosine-GDP-cobinamide + alpha-Ribazole (R05223, EC 2.7.8.26). Catalysed by adenosylcobinamide-GDP ribazoletransferase: M0M44_00465.

Reaction sequence 52 (genes listed for only part of it):
(1) L-Glutamyl-tRNA(Glu) <=> (S)-4-Amino-5-oxopentanoate. Reaction R04109 (hemA), as in step 2 of reaction sequence 6.
(2) (S)-4-Amino-5-oxopentanoate <=> 5-Aminolevulinate. Reaction R02272 (hemL), as in step 3 of reaction sequence 6.
(3) 5-Aminolevulinate <=> Porphobilinogen. Reaction R00036 (hemB), as in step 4 of reaction sequence 6.
(4) Porphobilinogen <=> Hydroxymethylbilane. Reaction R00084 (hemC), as in step 5 of reaction sequence 6.
(5) Hydroxymethylbilane <=> Uroporphyrinogen III. Reaction R03165 (M0M44_03115, M0M44_04915), as in step 6 of reaction sequence 6.
(6) Uroporphyrinogen III <=> Precorrin 2. 2 S-Adenosyl-L-methionine + Uroporphyrinogen III <=> 2 S-Adenosyl-L-homocysteine + Precorrin 2 (R03194, EC 2.1.1.107). Catalysed by uroporphyrin-III C-methyltransferase: cobA (M0M44_07745), cobA (M0M44_21565).
(7) Precorrin 2 <=> Sirohydrochlorin. Precorrin 2 + NAD+ <=> Sirohydrochlorin + NADH + H+ (R03947, EC 1.3.1.76). Catalysed by precorrin-2 dehydrogenase: M0M44_07750.
(8) Sirohydrochlorin <=> Siroheme. Reaction R02864. No gene is listed for this step.

Reaction sequence 53 (genes listed for only part of it):
(1) L-Tryptophan <=> L-Formylkynurenine. L-Tryptophan + Oxygen <=> L-Formylkynurenine (R00678, EC 1.13.11.11). Catalysed by tryptophan 2,3-dioxygenase: M0M44_03925.
(2) L-Formylkynurenine <=> L-Kynurenine. Reaction R01959. No gene is listed for this step.
(3) L-Kynurenine <=> 3-Hydroxy-L-kynurenine. L-Kynurenine + Oxygen + NADPH + H+ <=> 3-Hydroxy-L-kynurenine + NADP+ + H2O (R01960, EC 1.14.13.9). Catalysed by kynurenine 3-monooxygenase: M0M44_02795.
(4) 3-Hydroxy-L-kynurenine <=> 3-Hydroxyanthranilate. 3-Hydroxy-L-kynurenine + H2O <=> 3-Hydroxyanthranilate + L-Alanine (R02668, EC 3.7.1.3). Catalysed by kynureninase: kynU (M0M44_02850).
(5) 3-Hydroxyanthranilate <=> 2-Amino-3-carboxymuconate semialdehyde. 3-Hydroxyanthranilate + Oxygen <=> 2-Amino-3-carboxymuconate semialdehyde (R02665, EC 1.13.11.6). Catalysed by 3-hydroxyanthranilate 3,4-dioxygenase: M0M44_06325.
(6) 2-Amino-3-carboxymuconate semialdehyde <=> Quinolinate. Quinolinate + H2O <=> 2-Amino-3-carboxymuconate semialdehyde (R04293). Non-enzymatic.
(7) Quinolinate <=> Nicotinate D-ribonucleotide. Reaction R03348 (nadC), as in step 3 of reaction sequence 16.
(8) Nicotinate D-ribonucleotide <=> Deamino-NAD+. Reaction R03005 (nadD), as in step 4 of reaction sequence 16.
(9) Deamino-NAD+ <=> NAD+. Reaction R00189 (nadE), as in step 5 of reaction sequence 16.

Reaction sequence 54 (genes listed for only part of it):
(1) Sulfur-carrier protein <=> Adenylyl-[sulfur-carrier protein]. Reaction R07459. No gene is listed for this step.
(2) Adenylyl-[sulfur-carrier protein] <=> Thiocarboxy-[sulfur-carrier protein]. Reaction R07461. No gene is listed for this step.
(3) New starting compound: L-Tyrosine <=> Iminoglycine. L-Tyrosine + S-Adenosyl-L-methionine + Reduced acceptor <=> Iminoglycine + 4-Cresol + 5'-Deoxyadenosine + L-Methionine + Acceptor (R10246, EC 4.1.99.19). Catalysed by 2-iminoacetate synthase: thiH (M0M44_08250).
(4) 1-Deoxy-D-xylulose 5-phosphate + Iminoglycine + Thiocarboxy-[sulfur-carrier protein] <=> 2-[(2R,5Z)-2-Carboxy-4-methylthiazol-5(2H)-ylidene]ethyl phosphate. 1-Deoxy-D-xylulose 5-phosphate + Iminoglycine + Thiocarboxy-[sulfur-carrier protein] <=> 2-[(2R,5Z)-2-Carboxy-4-methylthiazol-5(2H)-ylidene]ethyl phosphate + Sulfur-carrier protein + 2 H2O (R10247, EC 2.8.1.10). Catalysed by thiazole synthase: M0M44_08255.
(5) 2-[(2R,5Z)-2-Carboxy-4-methylthiazol-5(2H)-ylidene]ethyl phosphate <=> 2-(2-Carboxy-4-methylthiazol-5-yl)ethyl phosphate. Reaction R09977. No gene is listed for this step.

The pathway described above: Metabolic pathways - Flavobacterium humidisoli
KEGG pathway fhu01100
